AGORA2 Enterococcus faecium LCT EF258: Pyruvate metabolism
Organism: Enterococcus faecium LCT EF258
23 reactions and 36 genes.

1. L-Citramalyl-CoA hydro-lyase (3SCITMCOAHL)
   (3S)-citramalyl-CoA(5-) <=> H2O + itaconyl-CoA(5-)  (cytosol)
   Genes: WP_002331205.1

2. acetate kinase (ACKr), EC 2.7.2.1
   Acetate + ATP <=> Acetyl phosphate + ADP  (cytosol)
   Genes: D449_RS0109775 or WP_002291355.1
   MetaNetX MNXR390

3. phosphotransacetylase (PTAr), EC 2.3.1.8
   Acetyl-CoA + phosphate <=> Acetyl phosphate + CoA  (cytosol)
   Genes: D449_RS0102160 or WP_002291445.1
   MetaNetX MNXR4502

4. (R)-Acetoin racemase (ACTNR)
   (R)-Acetoin <=> (S)-Acetoin  (cytosol)
   Genes: WP_002293053.1 or D449_RS0110120 or D449_RS0109235

5. alcohol dehydrogenase (glycerol) (ALCD19), EC 1.1.1.1
   D-Glyceraldehyde + H+ + NADH <=> Glycerol + NAD+  (cytosol)
   Genes: D449_RS0110580 or WP_002293412.1 or WP_002292500.1 or D449_RS0104385
   MetaNetX MNXR68334

6. Dihydroxyacetone phosphotransferase (DHAPT), EC 2.7.1.121
   glycerone + Phosphoenolpyruvate => Dihydroxyacetone phosphate + Pyruvate  (cytosol)
   Genes: D449_RS0103470 or D449_RS0103470 or D449_RS0103460 or D449_RS0103465
   MetaNetX MNXR1539

7. Methylglyoxal Synthase (MGSA), EC 4.2.3.3
   Dihydroxyacetone phosphate => methylglyoxal + phosphate  (cytosol)
   Genes: D449_RS0110730 or WP_002291069.1
   Rhea 17940; KEGG R01016; MetaNetX MNXR101551

8. Lactoylglutathione Lyase (LGTHL), EC 4.4.1.5
   Reduced glutathione + methylglyoxal => (R)-S-lactoylglutathionate(1-)  (cytosol)
   Genes: WP_002292836.1 or D449_RS0101755
   Rhea 19072; KEGG R02530; MetaNetX MNXR100355

9. Hydroxyacylglutathione Hydrolase (GLYOX), EC 3.1.2.6
   H2O + (R)-S-lactoylglutathionate(1-) => Reduced glutathione + H+ + D-lactate  (cytosol)
   Genes: D449_RS0106555
   Rhea 25248; KEGG R01736; MetaNetX MNXR100353

10. D-Lactate dehydrogenase irreversible (D_LACD), EC 1.1.2.4, 1.1.2.5
   2 Ferricytochrome c + D-lactate => 2 Ferrocytochrome C + 2 H+ + Pyruvate  (cytosol)
   Genes: D449_RS0106200
   MetaNetX MNXR68632

11. 2-aceto-2-hydroxybutanoate synthase (ACHBS), EC 2.2.1.6
   2-Oxobutanoate + H+ + Pyruvate => (S)-2-Aceto-2-hydroxybutanoate + CO2  (cytosol)
   Genes: WP_002329431.1
   MetaNetX MNXR76182

12. D-Lactate Dehydrogenase (LDH_D), EC 1.1.1.28
   D-lactate + NAD+ <=> H+ + NADH + Pyruvate  (cytosol)
   Genes: D449_RS0106200 or D449_RS0106200
   Rhea 16372; KEGG R00704; MetaNetX MNXR101037

13. pyruvate formate lyase (PFL), EC 2.3.1.54
   CoA + Pyruvate => Acetyl-CoA + Formate  (cytosol)
   Genes: D449_RS0106055 or D449_RS0106060
   MetaNetX MNXR4175

14. acetaldehyde dehydrogenase (acetylating) (ACALD), EC 1.2.1.10
   Acetaldehyde + CoA + NAD+ <=> Acetyl-CoA + H+ + NADH  (cytosol)
   Genes: D449_RS0104385
   MetaNetX MNXR353

15. Acetyl-CoA:carbon-dioxide ligase (ADP-forming) (ACCOACL), EC 6.4.1.2
   Acetyl-CoA + Carboxybiotin-carboxyl-carrier protein => Holocarboxylase (biotin covalent bound to Lys residue of apoC) + Malonyl-CoA  (cytosol)
   Genes: D449_RS0111475 and D449_RS0111470
   MetaNetX MNXR48676

16. Pyruvate-flavodoxin oxidoreductase (EC 1.2.7.-) (POR4), EC 1.2.7.1
   Acetyl-CoA + CO2 + Reduced ferredoxin <=> CoA + Oxidized ferredoxin + H+ + Pyruvate  (cytosol)
   Genes: D449_RS0108115
   MetaNetX MNXR84837

17. pyruvate oxidase (PYROX), EC 1.2.3.3
   H+ + O2 + phosphate + Pyruvate => Acetyl phosphate + CO2 + Hydrogen peroxide  (cytosol)
   Genes: WP_002329771.1 or D449_RS0105290
   MetaNetX MNXR4372

18. D-lactate dehydrogenase (LDH_D2), EC 1.1.2.4
   D-lactate + Ubiquinone-8 => Pyruvate + Ubiquinol-8  (cytosol)
   Genes: D449_RS0106200
   MetaNetX MNXR69308

19. S lactate acetaldehyde lyase formate forming (LACL)
   L-lactate => Acetaldehyde + Formate  (cytosol)
   Genes: D449_RS0105180

20. L-Lactate dehydrogenase, irreversible (L_LACD)
   2 Ferricytochrome c + L-lactate => 2 Ferrocytochrome C + 2 H+ + Pyruvate  (cytosol)
   Genes: D449_RS0107200 or D449_RS0109280 or E6A31_RS12500 [WP_002287399.1] or WP_002329192.1

21. L-Lactate dehydrogenase (ubiquinone) (L_LACD2), EC 1.1.2.3
   L-lactate + Ubiquinone-8 => Pyruvate + Ubiquinol-8  (cytosol)
   Genes: D449_RS0107200 or WP_002329192.1 or E6A31_RS12500 [WP_002287399.1] or D449_RS0109280
   MetaNetX MNXR55668

22. L-Lactate dehydrogenase (menaquinone) (L_LACD3), EC 1.1.2.3
   L-lactate + Menaquinone 8 => Menaquinol 8 + Pyruvate  (cytosol)
   Genes: WP_002329192.1 or D449_RS0109280 or E6A31_RS12500 [WP_002287399.1] or D449_RS0107200
   MetaNetX MNXR69304

23. Pyrophosphate:acetate phosphotransferase (PPIACPT)
   Acetate + Diphosphate => Acetyl phosphate + phosphate  (cytosol)
   Genes: D449_RS0108415 or WP_002313642.1
   MetaNetX MNXR8294